AGORA2 Staphylococcus aureus M0719: Glutathione metabolism
Organism: Staphylococcus aureus M0719
6 reactions and 4 genes.

reaction | equation | compartment | EC | gene rule | PMID
5GLUP5T1: (5-Glutamyl)-peptide:amino-acid 5-glutamyltransferase | L-3-Cyanoalanine + L-glutamate + H+ ⇌ gamma-Glutamyl-beta-cyanoalanine + H2O | cytosol | 2.3.2.2 | U3A_RS08355 | -
5GLUP5T2: (5-Glutamyl)-peptide:amino-acid 5-glutamyltransferase | L-3-Cyanoalanine + L-glutamate + 2 H+ → gamma-Glutamyl-3-aminopropiononitrile + CO2 + H2O | cytosol | 2.3.2.2 | U3A_RS08355 | -
AMPTASECG: Alanyl Aminopeptidase (Cys-Gly) | L-cysteinylglycine + H2O → L-cysteine + Glycine | cytosol | 3.4.11.1, 3.4.11.2, 3.4.11.23, 3.4.13.-, 3.4.13.18 | U3A_RS17245 or U3A_RS11930 or U3A_RS15360 | -
GLUCYS: Gamma-Glutamylcysteine Synthetase | ATP + L-cysteine + L-glutamate → ADP + gamma-L-Glutamyl-L-cysteine + H+ + phosphate | cytosol | 6.3.2.2 | - | -
GTHS: Glutathione Synthetase | ATP + gamma-L-Glutamyl-L-cysteine + Glycine → ADP + Reduced glutathione + H+ + phosphate | cytosol | 6.3.2.3 | - | -
GGTA: Gamma-glutamyltransferase | L-cysteinylglycine + L-glutamate → Reduced glutathione + H2O | cytosol | 2.3.2.2 | U3A_RS08355 | -